Cardiolipin Biosynthesis CL(18:4(6Z,9Z,12Z,15Z)/14:0/22:6(4Z,7Z,10Z,13Z,16Z,19Z)/22:5(7Z,10Z,13Z,16Z,19Z)) (SMP0659578)

Organism: Rattus norvegicus
Category: Metabolite Pathway / Metabolic

Description
Cardiolipin (CL) is an important component of the inner mitochondrial membrane where it constitutes about 20% of the total lipid composition. It is essential for the optimal function of numerous enzymes that are involved in mitochondrial energy metabolism (Wikipedia). Cardiolipin biosynthesis occurs mainly in the mitochondria, but there also exists an alternative synthesis route for CDP-diacylglycerol that takes place in the endoplasmic reticulum. This second route may supplement this pathway. All membrane-localized enzymes are coloured dark green in the image. First, dihydroxyacetone phosphate (or glycerone phosphate) from glycolysis is used by the cytosolic enzyme glycerol-3-phosphate dehydrogenase [NAD(+)] to synthesize sn-glycerol 3-phosphate. Second, the mitochondrial outer membrane enzyme glycerol-3-phosphate acyltransferase esterifies an acyl-group to the sn-1 position of sn-glycerol 3-phosphate to form 1-acyl-sn-glycerol 3-phosphate (lysophosphatidic acid or LPA). Third, the enzyme 1-acyl-sn-glycerol-3-phosphate acyltransferase converts LPA into phosphatidic acid (PA or 1,2-diacyl-sn-glycerol 3-phosphate) by esterifying an acyl-group to the sn-2 position of the glycerol backbone. PA is then transferred to the inner mitochondrial membrane to continue cardiolipin synthesis. Fourth, magnesium-dependent phosphatidate cytidylyltransferase catalyzes the conversion of PA into CDP-diacylglycerol. Fifth, CDP-diacylglycerol--glycerol-3-phosphate 3-phosphatidyltransferase synthesizes phosphatidylglycerophosphate (PGP). Sixth, phosphatidylglycerophosphatase and protein-tyrosine phosphatase dephosphorylates PGP to form phosphatidylglycerol (PG). Last, cardiolipin synthase catalyzes the synthesis of cardiolipin by transferring a phosphatidyl group from a second CDP-diacylglycerol to PG. It requires a divalent metal cation cofactor.

References
PMID 15057822, PMID 22673903, PMID 15489334, PMID 15632090